One subsystem of AGORA2 Escherichia coli KTE171, a genome-scale metabolic model of Escherichia coli KTE171, version 2.01: 21 reactions and 15 genes.

1. adenosylcobinamide amidohydrolase, EC 3.5.1.90
   adenosyl-cobyric acid + 1-Aminopropan-2-ol <=> Adenosyl cobinamide + H2O  (cytosol)
   Genes: WP_001575651.1

2. Adenosyl cobinamide kinase, EC 2.7.1.156
   Adenosyl cobinamide + ATP => Adenosyl cobinamide phosphate + ADP + H+  (cytosol)
   Genes: A31Q_RS09550 or (WP_000156561.1 or A31Q_RS19855 or WP_000951856.1)

3. Adenosyl cobinamide phosphate guanyltransferase, EC 2.7.1.156
   Adenosyl cobinamide phosphate + GTP + H+ => Adenosine-GDP-cobinamide + Diphosphate  (cytosol)
   Genes: 1182738.3.2698_35.peg

4. Adenosylcobalamin 5-phosphate synthase, EC 3.1.3.73
   Adenosine-GDP-cobinamide + N1-(alpha-D-ribosyl)-5,6-dimethylbenzimidazole => Adenosylcobalamin + GMP + H+  (cytosol)
   Genes: 1182738.3.2697_37.peg

5. cob(I)alamin adenosyltransferase, EC 2.5.1.17
   ATP + Cob(I)alamin + H+ <=> Adenosylcobalamin + triphosphate(5-)  (cytosol)

6. Cobinamide adenyltransferase, EC 2.5.1.17
   ATP + Cobinamide + H+ <=> Adenosyl cobinamide + triphosphate(5-)  (cytosol)
   Genes: A31Q_RS13500

7. Adenosyl cobinamide kinase (GTP), EC 2.7.1.156
   Adenosyl cobinamide + GTP => Adenosyl cobinamide phosphate + GDP + H+  (cytosol)
   Genes: A31Q_RS09550 or (WP_000156561.1 or WP_000951856.1 or A31Q_RS19855)

8. adenosylcobinamide-phosphate synthase, EC 6.3.1.10
   adenosyl-cobyric acid + 1-Aminopropan-2-ol + ATP => Adenosyl cobinamide + ADP + H+ + phosphate  (cytosol)
   Genes: 1182738.3.1649.peg

9. adenosylcobinamide-phosphate synthase, EC 6.3.1.10
   adenosyl-cobyric acid + D-1-Aminopropan-2-ol O-phosphate + ATP => Adenosyl cobinamide phosphate + ADP + H+ + phosphate  (cytosol)
   Genes: 1182738.3.1649.peg

10. precorrin-4 C11-methyltransferase, EC 2.1.1.133
   S-Adenosyl-L-methionine + cobalt-precorrin 4 => S-Adenosyl-L-homocysteine + cobalt-precorrin 5 + H+  (cytosol)

11. S adenosyl L methionine precorrin 1 C methyltransferase
   S-Adenosyl-L-methionine + Precorrin 1 <=> S-Adenosyl-L-homocysteine + dihydrosirohydrochlorin  (cytosol)
   Genes: A31Q_RS03010

12. S adenosyl L methionine uroporphyrinogen III C methyltransferase
   S-Adenosyl-L-methionine + Uroporphyrinogen III <=> S-Adenosyl-L-homocysteine + H+ + Precorrin 1  (cytosol)
   Genes: A31Q_RS03010

13. sirohydrochlorin dehydrogenase (NAD), EC 1.3.1.76, 2.1.1.107
   dihydrosirohydrochlorin + NAD+ => H+ + NADH + sirohydrochlorin  (cytosol)
   Genes: 1182738.3.4083_1.peg or 1182738.3.4083_1.peg

14. sirohydrochlorin ferrochelatase, EC 2.1.1.107, 1.3.1.76, 4.99.1.4
   Fe2+ + sirohydrochlorin => 3 H+ + Siroheme  (cytosol)
   Genes: A31Q_RS03010

15. precorrin-5 C1-methyltransferase, EC 2.1.1.-
   S-Adenosyl-L-methionine + cobalt-precorrin 5 + H2O => Acetaldehyde + S-Adenosyl-L-homocysteine + cobalt-precorrin 6 + H+  (cytosol)

16. Oxygen Independent coproporphyrinogen-III oxidase, EC 1.3.99.22
   2 S-Adenosyl-L-methionine + Coproporphyrinogen III => 2 CO2 + 2 5-Deoxyadenosine + 2 L-methionine + Protoporphyrinogen IX  (cytosol)
   Genes: A31Q_RS00595

17. protoporphyrinogen oxidase (anaerobic), EC 1.3.3.4
   3 Fumarate + Protoporphyrinogen IX => Protoporphyrin + 3 Succinate  (cytosol)
   Genes: A31Q_RS00660

18. cob(II)yrinic acid a,c-diamide reductase, EC 1.16.8.1
   2 Cob(II)yrinate a,c diamide + NADH => 2 Cob(I)yrinate a,c diamide + H+ + NAD+  (cytosol)

19. cob(I)yrinic acid a,c-diamide adenosyltransferase, EC 2.5.1.17
   ATP + Cob(I)yrinate a,c diamide + H+ => Adenosyl cobyrinate diamide + triphosphate(5-)  (cytosol)
   Genes: 1182738.3.1857_31.peg

20. L threonine kinase, EC 2.7.1.177
   ATP + L-threonine => ADP + H+ + L-Threonine O-3-phosphate  (cytosol)

21. alpha-ribazole 5-phosphate phosphatase, EC 3.1.3.-
   N1-(5-Phospho-alpha-D-ribosyl)-5,6-dimethylbenzimidazole + H2O => phosphate + N1-(alpha-D-ribosyl)-5,6-dimethylbenzimidazole  (cytosol)
   Genes: A31Q_RS17055

Genes: 1182738.3.2698_35.peg, WP_001575651.1, 1182738.3.1649.peg, A31Q_RS09550, WP_000156561.1, A31Q_RS19855, WP_000951856.1, 1182738.3.2697_37.peg, A31Q_RS13500, A31Q_RS00595, 1182738.3.1857_31.peg, A31Q_RS03010, A31Q_RS00660, A31Q_RS17055, 1182738.3.4083_1.peg

Subsystem: Vitamin B12 metabolism